1590.4735 (emmamglass/ProbioticsAndWomensHealth): Aminobenzoate degradation
Organism: Lactiplantibacillus plantarum
9 reactions and 10 genes.
The model file names no subsystems; reactions are grouped by the subsystem or pathway that their identifiers have in BiGG, VMH, KEGG or MetaCyc, so a group may be only a fragment of its pathway.
The model names genes by KEGG entries, such as pstg:E8M01_18255. These are probably homologs, not this organism's own genes.

1. vanillin:NAD oxidoreductase, EC 1.2.1.67
   Vanillin + H2O + NAD <-> Vanillate + NADH + 2 H+  (cytosol)
   Genes: pstg:E8M01_18255

2. Benzoyl phosphate phosphohydrolase, EC 3.6.1.7
   Benzoyl phosphate + H2O -> Phosphate + H+ + Benzoate  (cytosol)
   Genes: lpt:zj316_1554

3. Acylamide aminohydrolase, EC 3.5.1.4
   Benzamide + H2O -> NH3 + Benzoate  (cytosol)
   Genes: lagg:B0E33_10030 or vei:Veis_0353

4. 4-Nitrophenylphosphatase, EC 3.1.3.1, 3.1.3.2, 3.1.3.41
   4-Nitrophenyl phosphate + H2O <-> PNP + Phosphate  (cytosol)
   Genes: spx:SPG_1348 or lpj:JDM1_1873

5. 5-carboxyvanillate 5-carboxy-lyase (vanillate-forming)
   4-Hydroxy-5-methoxy-1,3-benzenedicarboxylate + H+ -> CO2 + Vanillate  (cytosol)
   Genes: alb:AEB_P2541

6. nitrosobenzene:NADP+ oxidoreductase, EC 1.7.1.-
   Nitrobenzol + NADPH + H+ <-> Nitrosobenzene + H2O + NADP  (cytosol)
   Genes: ag:AAK26512

7. hydroxylaminobenzene:NADP+ oxidoreductase, EC 1.7.1.-
   NADPH + H+ + Nitrosobenzene <-> N-Hydroxyarylamine + NADP  (cytosol)
   Genes: ag:AAK26512

8. (S)-2-Hydroxy-2-Phenylacetate:Acceptor 2-Oxidoreductase, EC 1.1.99.31
   (S)-Mandelate + FMN <-> Benzoylformate + FMNH2  (cytosol)
   Genes: bhm:D558_0941

9. 4-Hydroxybenzoate Carboxy-Lyase (Phenol-Forming), EC 4.1.1.61
   4-Hydroxybenzoate + H+ -> Phenol + CO2  (cytosol)
   Genes: mft:XA26_16670